One subsystem of Path2Models BMID000000141869, a genome-scale metabolic model of Desulfurococcus mucosus (strain ATCC 35584 / DSM 2162 / JCM 9187 / O7/1): 7 reactions and 18 genes.
The model assigns no subsystems; reactions are grouped by the KEGG pathway of their KEGG reaction, so a group may be only a fragment of its pathway. Arrows are two-way because the pipeline did not curate directions.

reaction | equation | compartment | EC | gene rule | PMID
Acetyl-CoA:acetyl-CoA C-acetyltransferase | CoA + acetoacetyl-CoA(4-) <=> 2 acetyl-CoA(4-) | intracellular | 2.3.1.16, 2.3.1.9 | DESMU_RS01975 | -
beta-alanine:2-oxoglutarate aminotransferase | 3-oxopropanoate + L-glutamate <=> beta-alanine zwitterion + 2-oxoglutarate | intracellular | 2.6.1.19, 2.6.1.55 | DESMU_RS00030 or DESMU_RS01585 or DESMU_RS02760 or MetaCyc_GHQE_7_MONOMER or MetaCyc_GHQE_557_MONOMER | -
L-Alanine:3-oxopropanoate aminotransferase | 3-oxopropanoate + L-alanine zwitterion <=> beta-alanine zwitterion + pyruvate | intracellular | 2.6.1.18 | DESMU_RS00030 or DESMU_RS01585 or DESMU_RS02760 | -
Propanoate:CoA ligase (ADP-forming) | ADP + propionyl-CoA(4-) + phosphate <=> CoA + ATP + propionate | intracellular | 6.2.1.13 | DESMU_RS00700 or acs | -
2-oxobutanoate:ferredoxin 2-oxidoreductase (CoA-propanoylating) | 2 H(+) + CO(2) + 2 reduced ferredoxin + propionyl-CoA(4-) <=> CoA + 2-oxobutanoate + 2 oxidized ferredoxin | intracellular | 1.2.7.1, 1.2.7.2 | DESMU_RS01710 or DESMU_RS01715 or porA or DESMU_RS01725 or DESMU_RS06050 or DESMU_RS06055 or DESMU_RS06060 or DESMU_RS06065 | -
Succinate:CoA ligase (ADP-forming) | ADP + phosphate + succinyl-CoA(5-) <=> CoA + succinate(2-) + ATP | intracellular | 6.2.1.4, 6.2.1.5 | sucD or sucC | -
Succinate:CoA ligase (GDP-forming) | H(+) + CoA + succinate(2-) + GTP <=> GDP(2-) + phosphate + succinyl-CoA(5-) | intracellular | 6.2.1.4 | sucD or sucC | -

Subsystem: Propanoate metabolism